One subsystem of AGORA 1.03 Parabacteroides merdae ATCC 43184, a genome-scale metabolic model of Parabacteroides merdae ATCC 43184: 216 reactions and 22 genes (part 1 of 2).

1. S-adenosylhomocysteine nucleosidase, EC 3.2.2.9
   S-Adenosyl-L-homocysteine + Water → Adenine + S-Ribosyl-L-homocysteine  (cytosol)

2. 14-methyl-hexa-decanoyl-ACP[acyl-carrier-protein] transferase
   14-methyl-hexa-decanoyl-ACP + Coenzyme A ⇌ acyl carrier protein + fa12coa,Anteiso-C17:0 CoA Anteisoheptadecanoyl-CoA  (cytosol)
   Genes: 411477.4.peg.2488

3. 2-methylbutanoyl-CoA[acyl-carrier-protein] transferase
   2-methylbutanoyl-CoA(4-) + acyl carrier protein ⇌ 2-methylbutanoyl-ACP,2-methylbutyryl-ACP + Coenzyme A  (cytosol)
   Genes: 411477.4.peg.2488

4. 12-methyl-tetra-decanoyl-ACP[acyl-carrier-protein] transferase
   12-methyl-tetra-decanoyl-ACP + Coenzyme A ⇌ acyl carrier protein + fa4coa,Anteiso-C15:0 CoA Anteisopentadecanoyl-CoA  (cytosol)
   Genes: 411477.4.peg.2488

5. 2-methylpropionyl-CoA[acyl-carrier-protein] transferase
   acyl carrier protein + isobutyryl-CoA(4-) ⇌ 2-methylpropionyl-ACP,isobutyryl-ACP + Coenzyme A  (cytosol)
   Genes: 411477.4.peg.2488

6. 14-methyl-pentadecanoyl-ACP[acyl-carrier-protein] transferase
   14-methyl-pentadecanoyl-ACP + Coenzyme A ⇌ acyl carrier protein + fa6coa,Iso-C16:0 CoA Isohexadecanoyl-CoA  (cytosol)
   Genes: 411477.4.peg.2488

7. 15-methyl-hexa-decanoyl-ACP[acyl-carrier-protein] transferase
   15-methyl-hexa-decanoyl-ACP + Coenzyme A ⇌ acyl carrier protein + fa11coa, Iso-C17:0 CoA Isoheptadecanoyl-CoA  (cytosol)
   Genes: 411477.4.peg.2488

8. 13-methyl-tetra-decanoyl-ACP[acyl-carrier-protein] transferase
   13-methyl-tetra-decanoyl-ACP + Coenzyme A ⇌ acyl carrier protein + fa3coa,Iso-C15:0 CoA Isopentadecanoyl-CoA  (cytosol)
   Genes: 411477.4.peg.2488

9. 12-methyl-tridecanoyl-ACP[acyl-carrier-protein] transferase
   12-methyl-tridecanoyl-ACP + Coenzyme A ⇌ acyl carrier protein + fa1coa,Iso-C14:0 CoA Isotetradecanoyl-CoA  (cytosol)
   Genes: 411477.4.peg.2488

10. 3-methylbutanoyl-CoA[acyl-carrier-protein] transferase
   acyl carrier protein + Isovaleryl-CoA ⇌ 3-methylbutanoyl-ACP,isovaleryl-ACP + Coenzyme A  (cytosol)
   Genes: 411477.4.peg.2488

11. hexadecanoyl-ACP[acyl-carrier-protein] transferase
   Coenzyme A + Palmitoyl-ACP (n-C16:0ACP) ⇌ acyl carrier protein + Palmitoyl-CoA (n-C16:0CoA)  (cytosol)
   Genes: 411477.4.peg.2488

12. stearyl-ACP[acyl-carrier-protein] transferase
   Coenzyme A + Octadecanoyl-ACP (n-C18:0ACP) ⇌ acyl carrier protein + Stearoyl-CoA (n-C18:0CoA)  (cytosol)
   Genes: 411477.4.peg.2488

13. tetradecanoyl-ACP[acyl-carrier-protein] transferase
   Coenzyme A + Myristoyl-ACP (n-C14:0ACP) ⇌ acyl carrier protein + Tetradecanoyl-CoA (n-C14:0CoA)  (cytosol)
   Genes: 411477.4.peg.2488

14. myristoyl-1-acylglycerol-3-phosphate O-acyltransferase
   1-tetradecanoyl-sn-glycerol 3-phosphate + Tetradecanoyl-CoA (n-C14:0CoA) → Coenzyme A + 1,2-ditetradecanoyl-sn-glycerol 3-phosphate  (cytosol)
   Genes: 411477.4.peg.1540

15. CDP-diacylglycerol synthetase (n-C14:0), EC 2.7.7.41
   CTP + proton + 1,2-ditetradecanoyl-sn-glycerol 3-phosphate → CDP-1,2-ditetradecanoylglycerol + Diphosphate  (cytosol)
   Genes: 411477.4.peg.3198

16. Phosphatidylglycerol synthase (n-C14:0)
   CDP-1,2-ditetradecanoylglycerol + Glycerol 3-phosphate → CMP + proton + Phosphatidylglycerophosphate (ditetradecanoyl, n-C14:0)  (cytosol)
   Genes: 411477.4.peg.810

17. phosphatidylglycerol phosphate phosphatase (n-C14:0)
   Water + Phosphatidylglycerophosphate (ditetradecanoyl, n-C14:0) → Phosphatidylglycerol (ditetradecanoyl, n-C14:0) + hydrogenphosphate  (cytosol)
   Genes: 411477.4.peg.807

18. myristoyl-cardiolipin synthase
   2 Phosphatidylglycerol (ditetradecanoyl, n-C14:0) ⇌ cardiolipin (tetratetradecanoyl, n-C14:0) + Glycerol  (cytosol)
   Genes: 411477.4.peg.385

19. palmitoyl-cardiolipin synthase
   2 Phosphatidylglycerol (dihexadecanoyl, n-C16:0) ⇌ cardiolipin (tetrahexadecanoyl, n-C16:0) + Glycerol  (cytosol)
   Genes: 411477.4.peg.385

20. stearoyl-cardiolipin synthase
   2 Phosphatidylglycerol (dioctadecanoyl, n-C18:0) ⇌ cardiolipin (tetraoctadecanoyl, n-C18:0) + Glycerol  (cytosol)
   Genes: 411477.4.peg.385

21. anteisopentadecanoyl-cardiolipin synthase
   2 Phosphatidylglycerol (12-methyl-tetradecanoyl, anteiso-C15) ⇌ cardiolipin (12-methyl-tetradecanoyl, anteiso-C15) + Glycerol  (cytosol)
   Genes: 411477.4.peg.385

22. anteisoheptadecanoyl-cardiolipin synthase
   2 Phosphatidylglycerol (14-methyl-hexadecanoyl, anteiso-C17) ⇌ cardiolipin (14-methyl-hexadecanoyl, anteiso-C17) + Glycerol  (cytosol)
   Genes: 411477.4.peg.385

23. isotetradecanoyl-cardiolipin synthase
   2 Phosphatidylglycerol (12-methyltridecanoyl, iso-C14) ⇌ cardiolipin (12-methyl-tridecanoyl, iso-C14) + Glycerol  (cytosol)
   Genes: 411477.4.peg.385

24. isopentadecanoyl-cardiolipin synthase
   2 Phosphatidylglycerol (13-methyltetradecanoyl, iso-C15) ⇌ cardiolipin (13-methyl-tetradecanoyl, iso-C15) + Glycerol  (cytosol)
   Genes: 411477.4.peg.385

25. isohexadecanoyl-cardiolipin synthase
   2 Phosphatidylglycerol (14-methylpentadecanoyl, iso-C16) ⇌ cardiolipin (14-methyl-pentadecanoyl, iso-C16) + Glycerol  (cytosol)
   Genes: 411477.4.peg.385

26. isoheptadecanoyl-cardiolipin synthase
   2 Phosphatidylglycerol (15-methyl-hexadecanoyl, iso-C17) ⇌ cardiolipin (15-methyl-hexadecanoyl, iso-C17) + Glycerol  (cytosol)
   Genes: 411477.4.peg.385

27. Glycerol Kinase, EC 2.7.1.30
   ATP + Glycerol → ADP + Glycerol 3-phosphate + proton  (cytosol)
   Genes: 411477.4.peg.770

28. glycerol-3-phosphate acyltransferase (C14:0), EC 2.3.1.15
   Glycerol 3-phosphate + Myristoyl-ACP (n-C14:0ACP) → 1-tetradecanoyl-sn-glycerol 3-phosphate + acyl carrier protein  (cytosol)

29. 1-tetradecanoyl-sn-glycerol 3-phosphate O-acyltransferase (n-C14:0), EC 2.3.1.51
   1-tetradecanoyl-sn-glycerol 3-phosphate + Myristoyl-ACP (n-C14:0ACP) → acyl carrier protein + 1,2-ditetradecanoyl-sn-glycerol 3-phosphate  (cytosol)
   Genes: 411477.4.peg.1540

30. Phospholipase A1 (phosphatidate, n-C14:0)
   Water + 1,2-ditetradecanoyl-sn-glycerol 3-phosphate → 2-tetradecanoyl-sn-glycerol 3-phosphate + tetradecanoate (n-C14:0)  (cytosol)
   Genes: 411477.4.peg.1491

31. Lysophospholipase L2 (2-acylglycerophosphotidate, n-C14:0), EC 3.1.1.5
   2-tetradecanoyl-sn-glycerol 3-phosphate + Water → Glycerol 3-phosphate + 2 proton + tetradecanoate (n-C14:0)  (cytosol)
   Genes: 411477.4.peg.1538

32. glycerol-3-phosphate acyltransferase (C18:0), EC 2.3.1.15
   Glycerol 3-phosphate + Octadecanoyl-ACP (n-C18:0ACP) → 1-octadecanoyl-sn-glycerol 3-phosphate + acyl carrier protein  (cytosol)

33. stearoyl-1-acylglycerol-3-phosphate O-acyltransferase
   1-octadecanoyl-sn-glycerol 3-phosphate + Stearoyl-CoA (n-C18:0CoA) → Coenzyme A + 1,2-dioctadecanoyl-sn-glycerol 3-phosphate  (cytosol)
   Genes: 411477.4.peg.1540

34. CDP-diacylglycerol synthetase (n-C18:0), EC 2.7.7.41
   CTP + proton + 1,2-dioctadecanoyl-sn-glycerol 3-phosphate → CDP-1,2-dioctadecanoylglycerol + Diphosphate  (cytosol)
   Genes: 411477.4.peg.3198

35. Phosphatidylglycerol synthase (n-C18:0), EC 2.7.8.5
   CDP-1,2-dioctadecanoylglycerol + Glycerol 3-phosphate → CMP + proton + Phosphatidylglycerophosphate (dioctadecanoyl, n-C18:0)  (cytosol)
   Genes: 411477.4.peg.810

36. phosphatidylglycerol phosphate phosphatase (n-C18:0), EC 3.1.3.27
   Water + Phosphatidylglycerophosphate (dioctadecanoyl, n-C18:0) → Phosphatidylglycerol (dioctadecanoyl, n-C18:0) + hydrogenphosphate  (cytosol)
   Genes: 411477.4.peg.807

37. Phospholipase A1 (phosphatidylglycerol, n-C18:0)
   Water + Phosphatidylglycerol (dioctadecanoyl, n-C18:0) → 2-Acyl-sn-glycero-3-phosphoglycerol (n-C18:0) + proton + octadecanoate (n-C18:0)  (cytosol)
   Genes: 411477.4.peg.1491

38. Lysophospholipase L2 (2-acylglycerophosphoglycerol, n-C18:0)
   2-Acyl-sn-glycero-3-phosphoglycerol (n-C18:0) + Water → Glycerophosphoglycerol + proton + octadecanoate (n-C18:0)  (cytosol)
   Genes: 411477.4.peg.1538

39. Glycerophosphodiester phosphodiesterase (Glycerophosphoglycerol), EC 3.1.4.46
   Glycerophosphoglycerol + Water → Glycerol 3-phosphate + Glycerol + proton  (cytosol)
   Genes: 411477.4.peg.106 or 411477.4.peg.3157

40. glycerol-3-phosphate acyltransferase (C18:1), EC 2.3.1.15
   Glycerol 3-phosphate + cis-octadec-11-enoyl-[acyl-carrier protein] (n-C18:1) → 1-octadec-11-enoyl-sn-glycerol 3-phosphate + acyl carrier protein  (cytosol)

41. 1-octadec-7-enoyl-sn-glycerol 3-phosphate O-acyltransferase (n-C18:1), EC 2.3.1.51
   1-octadec-11-enoyl-sn-glycerol 3-phosphate + cis-octadec-11-enoyl-[acyl-carrier protein] (n-C18:1) → acyl carrier protein + 1,2-dioctadec-11-enoyl-sn-glycerol 3-phosphate  (cytosol)
   Genes: 411477.4.peg.1540

42. CDP-diacylglycerol synthetase (n-C18:1), EC 2.7.7.41
   CTP + proton + 1,2-dioctadec-11-enoyl-sn-glycerol 3-phosphate → CDP-1,2-dioctadec-11-enoylglycerol + Diphosphate  (cytosol)
   Genes: 411477.4.peg.3198

43. Phosphatidylglycerol synthase (n-C18:1), EC 2.7.8.5
   CDP-1,2-dioctadec-11-enoylglycerol + Glycerol 3-phosphate → CMP + proton + Phosphatidylglycerophosphate (dioctadec-11-enoyl, n-C18:1)  (cytosol)
   Genes: 411477.4.peg.810

44. phosphatidylglycerol phosphate phosphatase (n-C18:1), EC 3.1.3.27
   Water + Phosphatidylglycerophosphate (dioctadec-11-enoyl, n-C18:1) → Phosphatidylglycerol (dioctadec-11-enoyl, n-C18:1) + hydrogenphosphate  (cytosol)
   Genes: 411477.4.peg.807

45. Phospholipase A1 (phosphatidylglycerol, n-C18:1)
   Water + Phosphatidylglycerol (dioctadec-11-enoyl, n-C18:1) → 2-Acyl-sn-glycero-3-phosphoglycerol (n-C18:1) + proton + octadecenoate (n-C18:1)  (cytosol)
   Genes: 411477.4.peg.1491

46. Lysophospholipase L2 (2-acylglycerophosphoglycerol, n-C18:1)
   2-Acyl-sn-glycero-3-phosphoglycerol (n-C18:1) + Water → Glycerophosphoglycerol + proton + octadecenoate (n-C18:1)  (cytosol)
   Genes: 411477.4.peg.1538

47. Phospholipase A2 (phosphatidylglycerol, n-C18:1)
   Water + Phosphatidylglycerol (dioctadec-11-enoyl, n-C18:1) → 1-Acyl-sn-glycero-3-phosphoglycerol (n-C18:1) + proton + octadecenoate (n-C18:1)  (cytosol)
   Genes: 411477.4.peg.1491

48. Lysophospholipase L1 (2-acylglycerophosphoglycerol, n-C18:1)
   1-Acyl-sn-glycero-3-phosphoglycerol (n-C18:1) + Water → Glycerophosphoglycerol + proton + octadecenoate (n-C18:1)  (cytosol)
   Genes: 411477.4.peg.1538

49. Phosphatidylserine syntase (n-C18:1), EC 2.7.8.8
   CDP-1,2-dioctadec-11-enoylglycerol + L-serine → CMP + proton + phosphatidylserine (dioctadec-11-enoyl, n-C18:1)  (cytosol)
   Genes: 411477.4.peg.526

50. Phosphatidylserine decarboxylase (n-C18:1), EC 4.1.1.65
   proton + phosphatidylserine (dioctadec-11-enoyl, n-C18:1) → carbon dioxide + phosphatidylethanolamine (dioctadec-11-enoyl, n-C18:1)  (cytosol)
   Genes: 411477.4.peg.527

51. Phospholipase A1 (phosphatidylethanolamine, n-C18:1)
   Water + phosphatidylethanolamine (dioctadec-11-enoyl, n-C18:1) → 2-Acyl-sn-glycero-3-phosphoethanolamine (n-C18:1) + proton + octadecenoate (n-C18:1)  (cytosol)
   Genes: 411477.4.peg.1491

52. Lysophospholipase L2 (2-acylglycerophosphoethanolamine, n-C18:1)
   2-Acyl-sn-glycero-3-phosphoethanolamine (n-C18:1) + Water → sn-Glycero-3-phosphoethanolamine + proton + octadecenoate (n-C18:1)  (cytosol)
   Genes: 411477.4.peg.1538

53. Glycerophosphodiester phosphodiesterase (Glycerophosphoethanolamine), EC 3.1.4.2, 3.1.4.46
   sn-Glycero-3-phosphoethanolamine + Water → Ethanolamine + Glycerol 3-phosphate + proton  (cytosol)
   Genes: 411477.4.peg.106 or 411477.4.peg.3157

54. glycerol-3-phosphate cytidylyltransferase, EC 2.7.7.39
   CTP + Glycerol 3-phosphate + proton → CDPglycerol + Diphosphate  (cytosol)
   Genes: 411477.4.peg.1250

55. Glycerol-3-Phosphate Dehydrogenase (NAD), EC 1.1.1.8, 1.1.1.94
   Glycerol 3-phosphate + Nicotinamide adenine dinucleotide ⇌ Dihydroxyacetone phosphate + proton + Nicotinamide adenine dinucleotide - reduced  (cytosol)
   Genes: 411477.4.peg.2878

56. Alkaline Phosphatase, EC 3.1.3, 3.1.3.1, 3.1.3.2
   Dihydroxyacetone phosphate + Water → glycerone + hydrogenphosphate  (cytosol)
   Genes: 411477.4.peg.1237 or 411477.4.peg.191 or 411477.4.peg.2083

57. dihydroxyacetone kinase, EC 2.7.1.29
   ATP + glycerone → ADP + Dihydroxyacetone phosphate + proton  (cytosol)
   Genes: 411477.4.peg.2063 and 411477.4.peg.2064

58. glycerol-3-phosphate dehydrogenase (NADP), EC 1.1.1.94
   Glycerol 3-phosphate + Nicotinamide adenine dinucleotide phosphate ⇌ Dihydroxyacetone phosphate + proton + Nicotinamide adenine dinucleotide phosphate - reduced  (cytosol)
   Genes: 411477.4.peg.2878

59. Phosphatidylglycerol synthase (n-C12:0), EC 2.7.8.5
   CDP-1,2-didodecanoylglycerol + Glycerol 3-phosphate → CMP + proton + Phosphatidylglycerophosphate (didodecanoyl, n-C12:0)  (cytosol)
   Genes: 411477.4.peg.810

60. phosphatidylglycerol phosphate phosphatase (n-C14:0), EC 3.1.3.27
   Water + Phosphatidylglycerophosphate (didodecanoyl, n-C12:0) → Phosphatidylglycerol (didodecanoyl, n-C12:0) + hydrogenphosphate  (cytosol)
   Genes: 411477.4.peg.807

61. Phospholipase A1 (phosphatidylglycerol, n-C12:0)
   Water + Phosphatidylglycerol (didodecanoyl, n-C12:0) → 2-Acyl-sn-glycero-3-phosphoglycerol (n-C12:0) + laurate + proton  (cytosol)
   Genes: 411477.4.peg.1491

62. Lysophospholipase L2 (2-acylglycerophosphoglycerol, n-C12:0)
   2-Acyl-sn-glycero-3-phosphoglycerol (n-C12:0) + Water → laurate + Glycerophosphoglycerol + proton  (cytosol)
   Genes: 411477.4.peg.1538

63. Phospholipase A2 (phosphatidylglycerol, n-C12:0)
   Water + Phosphatidylglycerol (didodecanoyl, n-C12:0) → 1-Acyl-sn-glycero-3-phosphoglycerol (n-C12:0) + laurate + proton  (cytosol)
   Genes: 411477.4.peg.1491

64. Lysophospholipase L1 (2-acylglycerophosphoglycerol, n-C12:0)
   1-Acyl-sn-glycero-3-phosphoglycerol (n-C12:0) + Water → laurate + Glycerophosphoglycerol + proton  (cytosol)
   Genes: 411477.4.peg.1538

65. Phosphatidylglycerol synthase (n-C14:1)
   CDP-1,2-ditetradec-7-enoylglycerol + Glycerol 3-phosphate → CMP + proton + Phosphatidylglycerophosphate (ditetradec-7-enoyl, n-C14:1)  (cytosol)
   Genes: 411477.4.peg.810

66. phosphatidylglycerol phosphate phosphatase (n-C14:1)
   Water + Phosphatidylglycerophosphate (ditetradec-7-enoyl, n-C14:1) → Phosphatidylglycerol (ditetradec-7-enoyl, n-C14:1) + hydrogenphosphate  (cytosol)
   Genes: 411477.4.peg.807

67. Phospholipase A1 (phosphatidylglycerol, n-C14:1)
   Water + Phosphatidylglycerol (ditetradec-7-enoyl, n-C14:1) → 2-Acyl-sn-glycero-3-phosphoglycerol (n-C14:1) + proton + tetradecenoate (n-C14:1)  (cytosol)
   Genes: 411477.4.peg.1491

68. Lysophospholipase L2 (2-acylglycerophosphoglycerol, n-C14:1)
   2-Acyl-sn-glycero-3-phosphoglycerol (n-C14:1) + Water → Glycerophosphoglycerol + proton + tetradecenoate (n-C14:1)  (cytosol)
   Genes: 411477.4.peg.1538

69. Phospholipase A2 (phosphatidylglycerol, n-C14:1)
   Water + Phosphatidylglycerol (ditetradec-7-enoyl, n-C14:1) → 1-Acyl-sn-glycero-3-phosphoglycerol (n-C14:1) + proton + tetradecenoate (n-C14:1)  (cytosol)
   Genes: 411477.4.peg.1491

70. Lysophospholipase L1 (2-acylglycerophosphoglycerol, n-C14:1)
   1-Acyl-sn-glycero-3-phosphoglycerol (n-C14:1) + Water → Glycerophosphoglycerol + proton + tetradecenoate (n-C14:1)  (cytosol)
   Genes: 411477.4.peg.1538

71. Phosphatidylglycerol synthase (n-C16:0), EC 2.7.8.5
   CDP-1,2-dihexadecanoylglycerol + Glycerol 3-phosphate → CMP + proton + Phosphatidylglycerophosphate (dihexadecanoyl, n-C16:0)  (cytosol)
   Genes: 411477.4.peg.810

72. phosphatidylglycerol phosphate phosphatase (n-C16:0), EC 3.1.3.27
   Water + Phosphatidylglycerophosphate (dihexadecanoyl, n-C16:0) → Phosphatidylglycerol (dihexadecanoyl, n-C16:0) + hydrogenphosphate  (cytosol)
   Genes: 411477.4.peg.807

73. Phospholipase A1 (phosphatidylglycerol, n-C16:0)
   Water + Phosphatidylglycerol (dihexadecanoyl, n-C16:0) → 2-Acyl-sn-glycero-3-phosphoglycerol (n-C16:0) + proton + Hexadecanoate (n-C16:0)  (cytosol)
   Genes: 411477.4.peg.1491

74. Lysophospholipase L2 (2-acylglycerophosphoglycerol, n-C16:0)
   2-Acyl-sn-glycero-3-phosphoglycerol (n-C16:0) + Water → Glycerophosphoglycerol + proton + Hexadecanoate (n-C16:0)  (cytosol)
   Genes: 411477.4.peg.1538

75. Phospholipase A2 (phosphatidylglycerol, n-C16:0)
   Water + Phosphatidylglycerol (dihexadecanoyl, n-C16:0) → 1-Acyl-sn-glycero-3-phosphoglycerol (n-C16:0) + proton + Hexadecanoate (n-C16:0)  (cytosol)
   Genes: 411477.4.peg.1491

76. Lysophospholipase L1 (2-acylglycerophosphoglycerol, n-C16:0)
   1-Acyl-sn-glycero-3-phosphoglycerol (n-C16:0) + Water → Glycerophosphoglycerol + proton + Hexadecanoate (n-C16:0)  (cytosol)
   Genes: 411477.4.peg.1538

77. Phosphatidylglycerol synthase (n-C16:1), EC 2.7.8.5
   CDP-1,2-dihexadec-9-enoylglycerol + Glycerol 3-phosphate → CMP + proton + Phosphatidylglycerophosphate (dihexadec-9-enoyl, n-C16:1)  (cytosol)
   Genes: 411477.4.peg.810

78. phosphatidylglycerol phosphate phosphatase (n-C16:1), EC 3.1.3.27
   Water + Phosphatidylglycerophosphate (dihexadec-9-enoyl, n-C16:1) → Phosphatidylglycerol (dihexadec-9-enoyl, n-C16:1) + hydrogenphosphate  (cytosol)
   Genes: 411477.4.peg.807

79. Phospholipase A1 (phosphatidylglycerol, n-C16:1)
   Water + Phosphatidylglycerol (dihexadec-9-enoyl, n-C16:1) → 2-Acyl-sn-glycero-3-phosphoglycerol (n-C16:1) + proton + Hexadecenoate (n-C16:1)  (cytosol)
   Genes: 411477.4.peg.1491

80. Lysophospholipase L2 (2-acylglycerophosphoglycerol, n-C16:1)
   2-Acyl-sn-glycero-3-phosphoglycerol (n-C16:1) + Water → Glycerophosphoglycerol + proton + Hexadecenoate (n-C16:1)  (cytosol)
   Genes: 411477.4.peg.1538

81. Phospholipase A2 (phosphatidylglycerol, n-C16:1)
   Water + Phosphatidylglycerol (dihexadec-9-enoyl, n-C16:1) → 1-Acyl-sn-glycero-3-phosphoglycerol (n-C16:1) + proton + Hexadecenoate (n-C16:1)  (cytosol)
   Genes: 411477.4.peg.1491

82. Lysophospholipase L1 (2-acylglycerophosphoglycerol, n-C16:1)
   1-Acyl-sn-glycero-3-phosphoglycerol (n-C16:1) + Water → Glycerophosphoglycerol + proton + Hexadecenoate (n-C16:1)  (cytosol)
   Genes: 411477.4.peg.1538

83. anteisopentadecanoyl-CDPdiacylglycerolsn-glycerol-3-phosphate 3-phosphatidyltransferase
   CDP-1,2-dianteisopentadecanoylglycerol (12-methyl-tetradecanoyl, anteiso-C15) + Glycerol 3-phosphate → CMP + proton + Phosphatidylglycerophosphate (12-methyl-tetradecanoyl, anteiso-C15)  (cytosol)
   Genes: 411477.4.peg.810

84. anteisopentadecanoyl-Phosphatidylglycerophosphate phosphohydrolase
   Water + Phosphatidylglycerophosphate (12-methyl-tetradecanoyl, anteiso-C15) → Phosphatidylglycerol (12-methyl-tetradecanoyl, anteiso-C15) + hydrogenphosphate  (cytosol)
   Genes: 411477.4.peg.807

85. anteisoheptadecanoyl-CDPdiacylglycerolsn-glycerol-3-phosphate 3-phosphatidyltransferase
   CDP-1,2-dianteisoheptadecanoylglycerol (14-methyl-hexadecanoyl, anteiso-C17) + Glycerol 3-phosphate → CMP + proton + Phosphatidylglycerophosphate (14-methyl-hexadecanoyl, anteiso-C17)  (cytosol)
   Genes: 411477.4.peg.810

86. anteisoheptadecanoyl-Phosphatidylglycerophosphate phosphohydrolase
   Water + Phosphatidylglycerophosphate (14-methyl-hexadecanoyl, anteiso-C17) → Phosphatidylglycerol (14-methyl-hexadecanoyl, anteiso-C17) + hydrogenphosphate  (cytosol)
   Genes: 411477.4.peg.807

87. isotetradecanoyl-CDPdiacylglycerolsn-glycerol-3-phosphate 3-phosphatidyltransferase
   CDP-1,2-diisotetradecanoylglycerol (12-methyl-tridecanoyl, iso-C14) + Glycerol 3-phosphate → CMP + proton + Phosphatidylglycerophosphate (12-methyltridecanoyl, iso-C14)  (cytosol)
   Genes: 411477.4.peg.810

88. isotetradecanoyl-Phosphatidylglycerophosphate phosphohydrolase
   Water + Phosphatidylglycerophosphate (12-methyltridecanoyl, iso-C14) → Phosphatidylglycerol (12-methyltridecanoyl, iso-C14) + hydrogenphosphate  (cytosol)
   Genes: 411477.4.peg.807

89. isopentadecanoyl-CDPdiacylglycerolsn-glycerol-3-phosphate 3-phosphatidyltransferase
   CDP-1,2-diisopentadecanoylglycerol (13-methyl-tetradecanoyl, iso-C15) + Glycerol 3-phosphate → CMP + proton + Phosphatidylglycerophosphate (13-methyltetradecanoyl, iso-C15)  (cytosol)
   Genes: 411477.4.peg.810

90. isopentadecanoyl-Phosphatidylglycerophosphate phosphohydrolase
   Water + Phosphatidylglycerophosphate (13-methyltetradecanoyl, iso-C15) → Phosphatidylglycerol (13-methyltetradecanoyl, iso-C15) + hydrogenphosphate  (cytosol)
   Genes: 411477.4.peg.807

91. isohexadecanoyl-CDPdiacylglycerolsn-glycerol-3-phosphate 3-phosphatidyltransferase
   CDP-1,2-diisohexadecanoylglycerol (14-methyl-pentadecanoyl, iso-C16) + Glycerol 3-phosphate → CMP + proton + Phosphatidylglycerophosphate (14-methylpentadecanoyl, iso-C16)  (cytosol)
   Genes: 411477.4.peg.810

92. isohexadecanoyl-Phosphatidylglycerophosphate phosphohydrolase
   Water + Phosphatidylglycerophosphate (14-methylpentadecanoyl, iso-C16) → Phosphatidylglycerol (14-methylpentadecanoyl, iso-C16) + hydrogenphosphate  (cytosol)
   Genes: 411477.4.peg.807

93. isoheptadecanoyl-CDPdiacylglycerolsn-glycerol-3-phosphate 3-phosphatidyltransferase
   CDP-1,2-diisoheptadecanoylglycerol (15-methyl-hexadecanoyl, iso-C17) + Glycerol 3-phosphate → CMP + proton + Phosphatidylglycerophosphate (15-methyl-hexadecanoyl, iso-C17)  (cytosol)
   Genes: 411477.4.peg.810

94. isoheptadecanoyl-Phosphatidylglycerophosphate phosphohydrolase
   Water + Phosphatidylglycerophosphate (15-methyl-hexadecanoyl, iso-C17) → Phosphatidylglycerol (15-methyl-hexadecanoyl, iso-C17) + hydrogenphosphate  (cytosol)
   Genes: 411477.4.peg.807

95. Phospholipase A2 (phosphatidylethanolamine, n-C18:1)
   Water + phosphatidylethanolamine (dioctadec-11-enoyl, n-C18:1) → 1-Acyl-sn-glycero-3-phosphoethanolamine (n-C18:1) + proton + octadecenoate (n-C18:1)  (cytosol)
   Genes: 411477.4.peg.1491

96. Lysophospholipase L1 (2-acylglycerophosphoethanolamine, n-C18:1)
   1-Acyl-sn-glycero-3-phosphoethanolamine (n-C18:1) + Water → sn-Glycero-3-phosphoethanolamine + proton + octadecenoate (n-C18:1)  (cytosol)
   Genes: 411477.4.peg.1538

97. Phospholipase A1 (phosphatidate, n-C18:1)
   Water + 1,2-dioctadec-11-enoyl-sn-glycerol 3-phosphate → 2-octadec-11-enoyl-sn-glycerol 3-phosphate + octadecenoate (n-C18:1)  (cytosol)
   Genes: 411477.4.peg.1491

98. Lysophospholipase L2 (2-acylglycerophosphotidate, n-C18:1)
   2-octadec-11-enoyl-sn-glycerol 3-phosphate + Water → Glycerol 3-phosphate + 2 proton + octadecenoate (n-C18:1)  (cytosol)
   Genes: 411477.4.peg.1538

99. Phospholipase A2 (phosphatidate, n-C18:1)
   Water + 1,2-dioctadec-11-enoyl-sn-glycerol 3-phosphate → 1-octadec-11-enoyl-sn-glycerol 3-phosphate + proton + octadecenoate (n-C18:1)  (cytosol)
   Genes: 411477.4.peg.1491

100. Lysophospholipase L1 (2-acylglycerophosphotidate, n-C18:1)
   1-octadec-11-enoyl-sn-glycerol 3-phosphate + Water → Glycerol 3-phosphate + proton + octadecenoate (n-C18:1)  (cytosol)
   Genes: 411477.4.peg.1538

101. Phospholipase A1 (phosphatidylethanolamine, n-C18:0), reversed
   2-Acyl-sn-glycero-3-phosphoethanolamine (n-C18:0) + proton + octadecanoate (n-C18:0) → Water + phosphatidylethanolamine (dioctadecanoyl, n-C18:0)  (cytosol)
   Genes: 411477.4.peg.1491

102. Phospholipase A2 (phosphatidylethanolamine, n-C18:0)
   Water + phosphatidylethanolamine (dioctadecanoyl, n-C18:0) → 1-Acyl-sn-glycero-3-phosphoethanolamine (n-C18:0) + proton + octadecanoate (n-C18:0)  (cytosol)
   Genes: 411477.4.peg.1491

103. Lysophospholipase L1 (2-acylglycerophosphoethanolamine, n-C18:0)
   1-Acyl-sn-glycero-3-phosphoethanolamine (n-C18:0) + Water → sn-Glycero-3-phosphoethanolamine + proton + octadecanoate (n-C18:0)  (cytosol)
   Genes: 411477.4.peg.1538

104. Phospholipase A2 (phosphatidylglycerol, n-C18:0)
   Water + Phosphatidylglycerol (dioctadecanoyl, n-C18:0) → 1-Acyl-sn-glycero-3-phosphoglycerol (n-C18:0) + proton + octadecanoate (n-C18:0)  (cytosol)
   Genes: 411477.4.peg.1491

105. Lysophospholipase L1 (2-acylglycerophosphoglycerol, n-C18:0)
   1-Acyl-sn-glycero-3-phosphoglycerol (n-C18:0) + Water → Glycerophosphoglycerol + proton + octadecanoate (n-C18:0)  (cytosol)
   Genes: 411477.4.peg.1538

106. Phosphatidylserine syntase (n-C18:0), EC 2.7.8.8
   CDP-1,2-dioctadecanoylglycerol + L-serine → CMP + proton + phosphatidylserine (dioctadecanoyl, n-C18:0)  (cytosol)
   Genes: 411477.4.peg.526

107. Phosphatidylserine decarboxylase (n-C18:0), EC 4.1.1.65
   proton + phosphatidylserine (dioctadecanoyl, n-C18:0) → carbon dioxide + phosphatidylethanolamine (dioctadecanoyl, n-C18:0)  (cytosol)
   Genes: 411477.4.peg.527

108. Phosphatidate phosphatase (n-C18:0)
   Water + 1,2-dioctadecanoyl-sn-glycerol 3-phosphate → 1,2-Diacyl-sn-glycerol (dioctadecanoyl, n-C18:0) + hydrogenphosphate  (cytosol)

109. diacylglycerol kinase (n-C18:0)
   1,2-Diacyl-sn-glycerol (dioctadecanoyl, n-C18:0) + ATP → ADP + proton + 1,2-dioctadecanoyl-sn-glycerol 3-phosphate  (cytosol)
   Genes: 411477.4.peg.1230

110. Phospholipase A1 (phosphatidate, n-C18:0)
   Water + 1,2-dioctadecanoyl-sn-glycerol 3-phosphate → 2-octadecanoyl-sn-glycerol 3-phosphate + octadecanoate (n-C18:0)  (cytosol)
   Genes: 411477.4.peg.1491

111. Lysophospholipase L2 (2-acylglycerophosphotidate, n-C18:0), EC 3.1.1.5
   2-octadecanoyl-sn-glycerol 3-phosphate + Water → Glycerol 3-phosphate + 2 proton + octadecanoate (n-C18:0)  (cytosol)
   Genes: 411477.4.peg.1538

112. Phospholipase A2 (phosphatidate, n-C18:0)
   Water + 1,2-dioctadecanoyl-sn-glycerol 3-phosphate → 1-octadecanoyl-sn-glycerol 3-phosphate + proton + octadecanoate (n-C18:0)  (cytosol)
   Genes: 411477.4.peg.1491

Subsystem: Glycerophospholipid metabolism